# Cardiolipin Biosynthesis CL(16:0/16:0/18:0/22:6(4Z,7Z,10Z,13Z,16Z,19Z)) (SMP0026983, PW027860)

Organism: Homo sapiens
Category: Metabolite Pathway / Metabolic

## Reactions and transport
1. NADH + Dihydroxyacetone phosphate + Hydrogen Ion => NAD + Glycerol 3-phosphate; catalysed by Glycerol-3-phosphate dehydrogenase [NAD(+)], cytoplasmic (GPD1)
2. Palmityl-CoA + Glycerol 3-phosphate => Coenzyme A + LPA(16:0/0:0); catalysed by Glycerol-3-phosphate acyltransferase 1, mitochondrial (GPAM)
3. Palmityl-CoA + LPA(16:0/0:0) => Coenzyme A + PA(16:0/16:0); catalysed by 1-acyl-sn-glycerol-3-phosphate acyltransferase epsilon (AGPAT5)
4. Cytidine triphosphate + PA(16:0/16:0) => Pyrophosphate + CDP-DG(16:0/16:0); catalysed by Phosphatidate cytidylyltransferase 2 (CDS2); EC 2.7.7.41
5. Glycerol 3-phosphate + CDP-DG(16:0/16:0) => Cytidine monophosphate + PGP(16:0/16:0); catalysed by CDP-diacylglycerol--glycerol-3-phosphate 3-phosphatidyltransferase, mitochondrial (PGS1); EC 2.7.8.5
6. Water + PGP(16:0/16:0) => PG(16:0/16:0) + Phosphate; catalysed by Phosphatidylglycerophosphatase and protein-tyrosine phosphatase 1 (PTPMT1)
7. CDP-DG(18:0/22:6(4Z,7Z,10Z,13Z,16Z,19Z)) + PG(16:0/16:0) => Cytidine monophosphate + CL(16:0/16:0/18:0/22:6(4Z,7Z,10Z,13Z,16Z,19Z)); catalysed by Cardiolipin synthase (CRLS1)

## Linked pathways
Glycolysis via Dihydroxyacetone phosphate

## Proteins
Phosphatidate cytidylyltransferase 2 (CDS2, O95674); Cardiolipin synthase (CRLS1, Q9UJA2); CDP-diacylglycerol--glycerol-3-phosphate 3-phosphatidyltransferase, mitochondrial (PGS1, Q32NB8); Glycerol-3-phosphate acyltransferase 1, mitochondrial (GPAM, Q9HCL2); Glycerol-3-phosphate dehydrogenase [NAD(+)], cytoplasmic (GPD1, P21695); Phosphatidylglycerophosphatase and protein-tyrosine phosphatase 1 (PTPMT1, Q8WUK0); 1-acyl-sn-glycerol-3-phosphate acyltransferase epsilon (AGPAT5, Q9NUQ2)

## Metabolites
CDP-DG(16:0/16:0); CDP-DG(18:0/22:6(4Z,7Z,10Z,13Z,16Z,19Z)); CL(16:0/16:0/18:0/22:6(4Z,7Z,10Z,13Z,16Z,19Z)); Coenzyme A; Cytidine monophosphate; Cytidine triphosphate; Dihydroxyacetone phosphate; Glycerol 3-phosphate; Hydrogen Ion; LPA(16:0/0:0); NAD; NADH; PA(16:0/16:0); PG(16:0/16:0); PGP(16:0/16:0); Palmityl-CoA; Phosphate; Pyrophosphate; Water

## Summary
Cardiolipin (CL) is an important component of the inner mitochondrial membrane where it constitutes about 20% of the total lipid composition. It is essential for the optimal function of numerous enzymes that are involved in mitochondrial energy metabolism. (Wikipedia) Cardiolipin biosynthesis occurs mainly in the mitochondria, but there also exists an alternative synthesis route for CDP-diacylglycerol that takes place in the endoplasmic reticulum. This second route may supplement this pathway. All membrane-localized enzymes are coloured dark green in the image. First, dihydroxyacetone phosphate (or glycerone phosphate) from glycolysis is used by the cytosolic enzyme glycerol-3-phosphate dehydrogenase [NAD(+)] to synthesize sn-glycerol 3-phosphate. Second, the mitochondrial outer membrane enzyme glycerol-3-phosphate acyltransferase esterifies an acyl-group to the sn-1 position of sn-glycerol 3-phosphate to form 1-acyl-sn-glycerol 3-phosphate (lysophosphatidic acid or LPA). Third, the enzyme 1-acyl-sn-glycerol-3-phosphate acyltransferase converts LPA into phosphatidic acid (PA or 1,2-diacyl-sn-glycerol 3-phosphate) by esterifying an acyl-group to the sn-2 position of the glycerol backbone. PA is then transferred to the inner mitochondrial membrane to continue cardiolipin synthesis. Fourth, magnesium-dependent phosphatidate cytidylyltransferase catalyzes the conversion of PA into CDP-diacylglycerol. Fifth, CDP-diacylglycerol--glycerol-3-phosphate 3-phosphatidyltransferase synthesizes phosphatidylglycerophosphate (PGP). Sixth, phosphatidylglycerophosphatase and protein-tyrosine phosphatase dephosphorylates PGP to form phosphatidylglycerol (PG). Last, cardiolipin synthase catalyzes the synthesis of cardiolipin by transferring a phosphatidyl group from a second CDP-diacylglycerol to PG. It requires a divalent metal cation cofactor.

## References
PMID 16678169, PMID 21173190, PMID 22409430, PMID 18238778, PMID 16460752, PMID 24549054, PMID 7772607, PMID 14702039, PMID 17974005